BovataMiyake (maureencarey/paradigm): Nucleotides
Organism: an organism or community that the file does not name
4 reactions and 4 genes.
The model file names no subsystems; reactions are grouped by the subsystem or pathway that their identifiers have in BiGG, VMH, KEGG or MetaCyc, so a group may be only a fragment of its pathway.

reaction | equation | compartment | EC | gene rule | PMID
Sulfate adenylyltransferase | ATP + H+ + Sulfate => Adenosine 5'-phosphosulfate + Diphosphate | cytosol | 2.7.7.4 | BOVATA_017780-t37_1-p1 or BOVATA_034340-t37_1-p1 | -
Nucleoside-diphosphate kinase (ATP dIDP) | ATP + DIDP; 2'-deoxyinosine-5'-diphosphate(3-) => ADP + DITP(4-) | cytosol | 2.7.4.6 | BOVATA_005860-t37_1-p1 | -
Adenylate kinase (d form) | DAMP + DATP => 2 DADP | cytosol | - | BOVATA_015110-t37_1-p1 | -
Dinucleosidetriphosphatase | P1,P3-Bis(5'-adenosyl) triphosphate + H2O => ADP + AMP + 2 H+ | cytosol | 3.6.1.29 | - | -